A KEGG organism pathway
Organism: Buchnera aphidicola JF99 (Acyrthosiphon pisum) (Prokaryotes > Bacteria > Enterobacteria > Buchnera)
Derived from the reference map by orthology, which does not show that the pathway is active here.

Reaction sequence 1
1. Phosphoenolpyruvate + D-Erythrose 4-phosphate => 2-Dehydro-3-deoxy-D-arabino-heptonate 7-phosphate. Phosphoenolpyruvate + D-Erythrose 4-phosphate + H2O <=> 2-Dehydro-3-deoxy-D-arabino-heptonate 7-phosphate + Orthophosphate (R01826, EC 2.5.1.54). Catalysed by 3-deoxy-7-phosphoheptulonate synthase: CWS_00630.
2. 2-Dehydro-3-deoxy-D-arabino-heptonate 7-phosphate => 3-Dehydroquinate. 2-Dehydro-3-deoxy-D-arabino-heptonate 7-phosphate <=> 3-Dehydroquinate + Orthophosphate (R03083, EC 4.2.3.4). Catalysed by 3-dehydroquinate synthase: aroB (CWS_02780).
3. 3-Dehydroquinate <=> 3-Dehydroshikimate. 3-Dehydroquinate <=> 3-Dehydroshikimate + H2O (R03084, EC 4.2.1.10). Catalysed by 3-dehydroquinate dehydratase II: CWS_02105.
4. 3-Dehydroshikimate <=> Shikimate. Shikimate + NADP+ <=> 3-Dehydroshikimate + NADPH + H+ (R02413, EC 1.1.1.25). Catalysed by shikimate dehydrogenase: aroE (CWS_02550).
5. Shikimate => Shikimate 3-phosphate. ATP + Shikimate <=> ADP + Shikimate 3-phosphate (R02412, EC 2.7.1.71). Catalysed by shikimate kinase: aroK (CWS_02785).
6. Shikimate 3-phosphate <=> 5-O-(1-Carboxyvinyl)-3-phosphoshikimate. Phosphoenolpyruvate + Shikimate 3-phosphate <=> Orthophosphate + 5-O-(1-Carboxyvinyl)-3-phosphoshikimate (R03460, EC 2.5.1.19). Catalysed by 3-phosphoshikimate 1-carboxyvinyltransferase: CWS_01620.
7. 5-O-(1-Carboxyvinyl)-3-phosphoshikimate => Chorismate. 5-O-(1-Carboxyvinyl)-3-phosphoshikimate <=> Chorismate + Orthophosphate (R01714, EC 4.2.3.5). Catalysed by chorismate synthase: CWS_00480.

Reaction sequence 2 (genes listed for only part of it)
1. Chorismate => Anthranilate. Reaction R00985 or R00986. No gene is listed for this step.
2. Anthranilate <=> N-(5-Phospho-D-ribosyl)anthranilate. N-(5-Phospho-D-ribosyl)anthranilate + Diphosphate <=> Anthranilate + 5-Phospho-alpha-D-ribose 1-diphosphate (R01073, EC 2.4.2.18). Catalysed by anthranilate phosphoribosyltransferase: trpD (CWS_01455).
3. N-(5-Phospho-D-ribosyl)anthranilate <=> 1-(2-Carboxyphenylamino)-1-deoxy-D-ribulose 5-phosphate (R03509, EC 5.3.1.24). Catalysed by indole-3-glycerol phosphate synthase / phosphoribosylanthranilate isomerase: CWS_01450.
4. 1-(2-Carboxyphenylamino)-1-deoxy-D-ribulose 5-phosphate <=> Indoleglycerol phosphate. 1-(2-Carboxyphenylamino)-1-deoxy-D-ribulose 5-phosphate <=> Indoleglycerol phosphate + CO2 + H2O (R03508, EC 4.1.1.48). Catalysed by indole-3-glycerol phosphate synthase / phosphoribosylanthranilate isomerase: CWS_01450.
5. Indoleglycerol phosphate <=> L-Tryptophan. L-Serine + Indoleglycerol phosphate <=> L-Tryptophan + D-Glyceraldehyde 3-phosphate + H2O (R02722, EC 4.2.1.20). Catalysed by tryptophan synthase alpha chain: trpA (CWS_01440); tryptophan synthase beta chain: CWS_01445.

Further reactions
Chorismate <=> Prephenate (R01715, EC 5.4.99.5). Catalysed by chorismate mutase / prephenate dehydratase: CWS_02060.
Prephenate => Phenylpyruvate. Prephenate <=> Phenylpyruvate + H2O + CO2 (R01373, EC 4.2.1.51). Catalysed by chorismate mutase / prephenate dehydratase: CWS_02060.
L-Arogenate => L-Phenylalanine. L-Arogenate <=> L-Phenylalanine + H2O + CO2 (R00691, EC 4.2.1.51). Catalysed by chorismate mutase / prephenate dehydratase: CWS_02060.
Indoleglycerol phosphate <=> Indole. Indoleglycerol phosphate <=> Indole + D-Glyceraldehyde 3-phosphate (R02340, EC 4.2.1.20). Catalysed by tryptophan synthase alpha chain: trpA; tryptophan synthase beta chain: CWS_01445.
Indole => L-Tryptophan. L-Serine + Indole <=> L-Tryptophan + H2O (R00674, EC 4.2.1.20). Catalysed by tryptophan synthase alpha chain: trpA; tryptophan synthase beta chain: CWS_01445.

The pathway described above: Phenylalanine, tyrosine and tryptophan biosynthesis - Buchnera aphidicola JF99 (Acyrthosiphon pisum)
KEGG pathway bajc00400
Class: Metabolism > Amino acid metabolism

Modules complete in this genome
Shikimate pathway, phosphoenolpyruvate + erythrose-4P => chorismate (M00022)
